Pseudomonas_SEED_model (Devlin-Moyer/macaw): Propanoate metabolism
Organism: Pseudomonas putida KT2440
12 reactions and 12 genes.
The model file names no subsystems; reactions are grouped by the subsystem or pathway that their identifiers have in BiGG, VMH, KEGG or MetaCyc, so a group may be only a fragment of its pathway.

1. 2S 3R 3 hydroxybutane 1 2 3 tricarboxylate pyruvate lyase succinate forming, EC 4.1.3.30
   Methylisocitrate ⇌ Pyruvate + Succinate  (cytosol_0)
   Genes: PP_2334

2. Malonyl CoA pyruvate carboxytransferase, EC 2.1.3.1
   Pyruvate + Malonyl-CoA ⇌ Acetyl-CoA + Oxaloacetate  (cytosol_0)
   Genes: PP_4998

3. (S)-2-Methyl-3-oxopropanoyl-CoA:pyruvate carboxyltransferase, EC 2.1.3.1
   Pyruvate + D-methylmalonyl-CoA ⇌ Oxaloacetate + Propionyl-CoA  (cytosol_0)
   Genes: PP_4998

4. propanoyl CoA oxaloacetate C propanoyltransferase thioester hydrolysing 1 carboxyethyl forming, EC 2.3.3.5, 4.1.3.31
   H2O + Oxaloacetate + Propionyl-CoA → CoA + H+ + 2-Methylcitrate  (cytosol_0)
   Genes: PP_2335

5. 2-Hydroxybutane-1,2,3-tricarboxylate hydro-lyase, EC 4.2.1.79
   2-Methylcitrate ⇌ H2O + cis-2-Methylaconitate  (cytosol_0)
   Genes: PP_2338

6. (2S,3R)-3-Hydroxybutane-1,2,3-tricarboxylate hydro-lyase, EC 4.2.1.99
   Methylisocitrate ⇌ H2O + cis-2-Methylaconitate  (cytosol_0)
   Genes: PP_2339

7. propanoyl CoA phosphate propanoyltransferase, EC 2.3.1.-, 2.3.1.222, 2.3.1.8
   Phosphate + Propionyl-CoA ⇌ CoA + Propionyl phosphate  (cytosol_0)
   Genes: PP_0774

8. Propanoate:CoA ligase (ADP-forming), EC 6.2.1.13
   ATP + CoA + Propionate ⇌ ADP + Phosphate + Propionyl-CoA  (cytosol_0)
   Genes: unknown gene and PP_2351

9. 3 oxopropanoate NADP plus oxidoreductase CoA malonylating, EC 1.2.1.-, 1.2.1.18, 1.2.1.75
   NADP + CoA + 3-Oxopropanoate ⇌ NADPH + H+ + Malonyl-CoA  (cytosol_0)
   Genes: PP_1147 or PP_1989

10. (S)-Methylmalonyl-CoA hydrolase, EC 3.1.2.17
   H2O + D-methylmalonyl-CoA ⇌ CoA + H+ + Methylmalonate  (cytosol_0)
   Genes: PP_1466

11. Propane-1,3-diol:NAD+ 1-oxidoreductase, EC 1.1.1.1, 1.1.1.202
   NADH + H+ + Propanal ⇌ NAD + Optal  (cytosol_0)
   Genes: PP_2803

12. 2-Hydroxybutyrate:NAD+ oxidoreductase, EC 1.1.1.27
   NAD + 2-Hydroxybutyrate ⇌ NADH + H+ + 2-Oxobutyrate  (cytosol_0)
   Genes: PP_4736

Genes: PP_4998, PP_2335, PP_2334, PP_1147, PP_1989, PP_0774, PP_2351, PP_2338, PP_2339, PP_1466, PP_2803, PP_4736